Organism: Bos taurus
Category: Metabolic

## Steps
1. NADH + Dihydroxyacetone phosphate + Hydrogen Ion => NAD + Glycerol 3-phosphate; enzyme: Glycerol-3-phosphate dehydrogenase [NAD(+)], cytoplasmic (GPD1)
2. Glycerol 3-phosphate + Stearidonoyl-CoA => Coenzyme A + LPA(18:4(6Z,9Z,12Z,15Z)/0:0); enzyme: Dihydroxyacetone phosphate acyltransferase (GNPAT)
3. Transport: LPA(18:4(6Z,9Z,12Z,15Z)/0:0) [Mitochondrial Outer Membrane] => LPA(18:4(6Z,9Z,12Z,15Z)/0:0) [Endoplasmic Reticulum Membrane]
4. LPA(18:4(6Z,9Z,12Z,15Z)/0:0) + Docosadienoyl-CoA => Coenzyme A + PA(18:4(6Z,9Z,12Z,15Z)/22:2(13Z,16Z)); enzyme: 1-acyl-sn-glycerol-3-phosphate acyltransferase alpha (AGPAT1)
5. Water + PA(18:4(6Z,9Z,12Z,15Z)/22:2(13Z,16Z)) => DG(18:4(6Z,9Z,12Z,15Z)/22:2(13Z,16Z)/0:0) + Phosphate; enzyme: Lipin 1 (LPIN1)
6. DG(18:4(6Z,9Z,12Z,15Z)/22:2(13Z,16Z)/0:0) + Docosadienoyl-CoA => Coenzyme A + TG(18:4(6Z,9Z,12Z,15Z)/22:2(13Z,16Z)/22:2(13Z,16Z)); enzyme: Diacylglycerol O-acyltransferase 1 (DGAT1)

## Linked pathways
Glycolysis via Dihydroxyacetone phosphate

## Proteins
Glycerol-3-phosphate dehydrogenase [NAD(+)], cytoplasmic (GPD1, Q5EA88); Dihydroxyacetone phosphate acyltransferase (GNPAT, A4IF87); Lipin 1 (LPIN1, E1BPE8); Diacylglycerol O-acyltransferase 1 (DGAT1, Q8MK44); 1-acyl-sn-glycerol-3-phosphate acyltransferase alpha (AGPAT1, Q95JH2)

## Metabolites
Coenzyme A; DG(18:4(6Z,9Z,12Z,15Z)/22:2(13Z,16Z)/0:0); Dihydroxyacetone phosphate; Docosadienoyl-CoA; Glycerol 3-phosphate; Hydrogen Ion; LPA(18:4(6Z,9Z,12Z,15Z)/0:0); NAD; NADH; PA(18:4(6Z,9Z,12Z,15Z)/22:2(13Z,16Z)); Phosphate; Stearidonoyl-CoA; TG(18:4(6Z,9Z,12Z,15Z)/22:2(13Z,16Z)/22:2(13Z,16Z)); Water

## Description
A triglyceride (TG, triacylglycerol, TAG, or triacylglyceride) is an ester derived from glycerol and three fatty acids. Triglycerides are the main constituents of body fat in humans and other animals, as well as vegetable fat. They are also present in the blood to enable the bidirectional transference of adipose fat and blood glucose from the liver, and are a major component of human skin oils (Wikipedia). De novo biosynthesis of triglycerides is also known as the phosphatidic acid pathway, and it is mainly associated with the liver and adipose tissue. All membrane-localized enzymes are coloured dark green in the image. First, dihydroxyacetone phosphate (or glycerone phosphate) from glycolysis is used by the cytosolic enzyme glycerol-3-phosphate dehydrogenase [NAD(+)] to synthesize sn-glycerol 3-phosphate. Second, the mitochondrial outer membrane enzyme glycerol-3-phosphate acyltransferase esterifies an acyl-group to the sn-1 position of sn-glycerol 3-phosphate to form 1-acyl-sn-glycerol 3-phosphate (lysophosphatidic acid or LPA). The next three steps are localized to the endoplasmic reticulum membrane. The enzyme 1-acyl-sn-glycerol-3-phosphate acyltransferase converts LPA into phosphatidic acid (1,2-diacyl-sn-glycerol 3-phosphate) by esterifying an acyl-group to the sn-2 position of the glycerol backbone. Next, magnesium-dependent phosphatidate phosphatase catalyzes the conversion of phosphatidic acid into diacylglycerol. Last, the enzyme diacylglycerol O-acyltransferase synthesizes triacylglycerol from diacylglycerol and a fatty acyl-CoA.

## References
PMID 8944226

Pathway: De Novo Triacylglycerol Biosynthesis TG(18:4(6Z,9Z,12Z,15Z)/22:2(13Z,16Z)/22:2(13Z,16Z)) (SMP0076154, PW077170)